One subsystem of Model Exported from COBRA Toolbox (emilpaulitz/PCM), a genome-scale metabolic model of an organism or community that the file does not name: 3 reactions and 1 gene.

1. D-mannose-6-phosphate aldose-ketose-isomerase
   2 H+, proton + D-Mannose 6-phosphate => D-Fructose 6-phosphate  (chloroplast)
   Note: Evidence and GPR from Uniprot or BRENDA

2. alpha-D-Glucose 6-phosphate ketol-isomerase (reversible), EC 5.3.1.9
   D-Fructose 6-phosphate => alpha-D-Glucose 6-phosphate  (chloroplast)
   Genes: ATTsu_0_4G31750

3. alpha-D-Glucose 6-phosphate ketol-isomerase, EC 5.3.1.9
   alpha-D-Glucose 6-phosphate => D-Fructose 6-phosphate  (chloroplast)
   Genes: ATTsu_0_4G31750

Subsystem: MetaCyc:GDP-mannose biosynthesis